Pathway: Biosynthesis of amino acids - Isoalcanivorax pacificus
KEGG pathway apac01230
Organism: Isoalcanivorax pacificus (Prokaryotes > Bacteria > other Gammaproteobacteria > Isoalcanivorax)
Projected from a reference pathway through KEGG orthologs, so not all of it need apply to this organism.
Class: Pathway map

[Valine/isoleucine biosynthesis, pyruvate => valine / 2-oxobutanoate => isoleucine (module M00019, complete in this genome)]
Step 1: Pyruvate => (S)-2-Acetolactate. (S)-2-Acetolactate + CO2 <=> 2 Pyruvate (R00226, EC 2.2.1.6). Catalysed by acetolactate synthase I/II/III large subunit: S7S_03315, S7S_05840; acetolactate synthase I/III small subunit: ilvH (S7S_03320).
Step 2: (S)-2-Acetolactate <=> 3-Hydroxy-3-methyl-2-oxobutanoic acid (R05071, EC 1.1.1.86). Catalysed by ketol-acid reductoisomerase: S7S_03465.
Step 3: 3-Hydroxy-3-methyl-2-oxobutanoic acid => (R)-2,3-Dihydroxy-3-methylbutanoate. (R)-2,3-Dihydroxy-3-methylbutanoate + NADP+ <=> 3-Hydroxy-3-methyl-2-oxobutanoic acid + NADPH + H+ (R04440, EC 1.1.1.86). Catalysed by ketol-acid reductoisomerase: S7S_03465.
* Alternative to steps 2-3: (S)-2-Acetolactate => (R)-2,3-Dihydroxy-3-methylbutanoate. (R)-2,3-Dihydroxy-3-methylbutanoate + NADP+ <=> (S)-2-Acetolactate + NADPH + H+ (R04439, EC 1.1.1.86). Catalysed by ketol-acid reductoisomerase: S7S_03465.
Step 4: (R)-2,3-Dihydroxy-3-methylbutanoate => 3-Methyl-2-oxobutanoic acid. (R)-2,3-Dihydroxy-3-methylbutanoate <=> 3-Methyl-2-oxobutanoic acid + H2O (R04441, EC 4.2.1.9). Catalysed by dihydroxy-acid dehydratase: S7S_02215.
Step 5: 3-Methyl-2-oxobutanoic acid <=> L-Valine. L-Valine + 2-Oxoglutarate <=> 3-Methyl-2-oxobutanoic acid + L-Glutamate (R01214, EC 2.6.1.42). Catalysed by branched-chain amino acid aminotransferase: S7S_02245.
Step 6: New starting compound: 2-Oxobutanoate => (S)-2-Aceto-2-hydroxybutanoate. Pyruvate + 2-Oxobutanoate <=> (S)-2-Aceto-2-hydroxybutanoate + CO2 (R08648, EC 2.2.1.6). Catalysed by acetolactate synthase I/II/III large subunit: S7S_03315, S7S_05840; acetolactate synthase I/III small subunit: ilvH.
Step 7: (S)-2-Aceto-2-hydroxybutanoate <=> (R)-3-Hydroxy-3-methyl-2-oxopentanoate (R05069, EC 1.1.1.86). Catalysed by ketol-acid reductoisomerase: S7S_03465.
Step 8: (R)-3-Hydroxy-3-methyl-2-oxopentanoate => (R)-2,3-Dihydroxy-3-methylpentanoate. (R)-2,3-Dihydroxy-3-methylpentanoate + NADP+ <=> (R)-3-Hydroxy-3-methyl-2-oxopentanoate + NADPH + H+ (R05068, EC 1.1.1.86). Catalysed by ketol-acid reductoisomerase: S7S_03465.
Step 9: (R)-2,3-Dihydroxy-3-methylpentanoate => (S)-3-Methyl-2-oxopentanoic acid. (R)-2,3-Dihydroxy-3-methylpentanoate <=> (S)-3-Methyl-2-oxopentanoic acid + H2O (R05070, EC 4.2.1.9). Catalysed by dihydroxy-acid dehydratase: S7S_02215.
Step 10: (S)-3-Methyl-2-oxopentanoic acid <=> L-Isoleucine. L-Isoleucine + 2-Oxoglutarate <=> (S)-3-Methyl-2-oxopentanoic acid + L-Glutamate (R02199, EC 2.6.1.42). Catalysed by branched-chain amino acid aminotransferase: S7S_02245.

[Lysine biosynthesis, succinyl-DAP pathway, aspartate => lysine (module M00016, complete in this genome)]
Step 1: L-Aspartate => 4-Phospho-L-aspartate. ATP + L-Aspartate <=> ADP + 4-Phospho-L-aspartate (R00480, EC 2.7.2.4). Catalysed by aspartate kinase: S7S_11170.
Step 2: 4-Phospho-L-aspartate => L-Aspartate 4-semialdehyde. L-Aspartate 4-semialdehyde + Orthophosphate + NADP+ <=> 4-Phospho-L-aspartate + NADPH + H+ (R02291, EC 1.2.1.11). Catalysed by aspartate-semialdehyde dehydrogenase: S7S_08215, S7S_08220.
Step 3: L-Aspartate 4-semialdehyde => (2S,4S)-4-Hydroxy-2,3,4,5-tetrahydrodipicolinate. L-Aspartate 4-semialdehyde + Pyruvate <=> (2S,4S)-4-Hydroxy-2,3,4,5-tetrahydrodipicolinate + H2O (R10147, EC 4.3.3.7). Catalysed by 4-hydroxy-tetrahydrodipicolinate synthase: S7S_06425.
Step 4: (2S,4S)-4-Hydroxy-2,3,4,5-tetrahydrodipicolinate => 2,3,4,5-Tetrahydrodipicolinate. 2,3,4,5-Tetrahydrodipicolinate + NAD+ + H2O <=> (2S,4S)-4-Hydroxy-2,3,4,5-tetrahydrodipicolinate + NADH + H+ (R04198, EC 1.17.1.8). Catalysed by 4-hydroxy-tetrahydrodipicolinate reductase: S7S_16555. Alternatively: 2,3,4,5-Tetrahydrodipicolinate + NADP+ + H2O <=> (2S,4S)-4-Hydroxy-2,3,4,5-tetrahydrodipicolinate + NADPH + H+ (R04199, EC 1.17.1.8). Catalysed by 4-hydroxy-tetrahydrodipicolinate reductase: S7S_16555.
Step 5: 2,3,4,5-Tetrahydrodipicolinate => N-Succinyl-2-L-amino-6-oxoheptanedioate. Succinyl-CoA + 2,3,4,5-Tetrahydrodipicolinate + H2O <=> CoA + N-Succinyl-2-L-amino-6-oxoheptanedioate (R04365, EC 2.3.1.117). Catalysed by 2,3,4,5-tetrahydropyridine-2,6-dicarboxylate N-succinyltransferase: S7S_00980, S7S_12125.
Step 6: N-Succinyl-2-L-amino-6-oxoheptanedioate => N-Succinyl-LL-2,6-diaminoheptanedioate. N-Succinyl-LL-2,6-diaminoheptanedioate + 2-Oxoglutarate <=> N-Succinyl-2-L-amino-6-oxoheptanedioate + L-Glutamate (R04475, EC 2.6.1.17). Catalysed by acetylornithine/N-succinyldiaminopimelate aminotransferase: S7S_05915; N-succinyldiaminopimelate aminotransferase: S7S_12115.
Step 7: N-Succinyl-LL-2,6-diaminoheptanedioate => LL-2,6-Diaminoheptanedioate. N-Succinyl-LL-2,6-diaminoheptanedioate + H2O <=> Succinate + LL-2,6-Diaminoheptanedioate (R02734, EC 3.5.1.18). Catalysed by succinyl-diaminopimelate desuccinylase: S7S_12130.
Step 8: LL-2,6-Diaminoheptanedioate <=> meso-2,6-Diaminoheptanedioate (R02735, EC 5.1.1.7). Catalysed by diaminopimelate epimerase: S7S_01220.
Step 9: meso-2,6-Diaminoheptanedioate => L-Lysine. meso-2,6-Diaminoheptanedioate <=> L-Lysine + CO2 (R00451, EC 4.1.1.20). Catalysed by diaminopimelate decarboxylase: S7S_01255.

[Shikimate pathway, phosphoenolpyruvate + erythrose-4P => chorismate (module M00022, complete in this genome)]
Step 1: Phosphoenolpyruvate + D-Erythrose 4-phosphate => 2-Dehydro-3-deoxy-D-arabino-heptonate 7-phosphate. Phosphoenolpyruvate + D-Erythrose 4-phosphate + H2O <=> 2-Dehydro-3-deoxy-D-arabino-heptonate 7-phosphate + Orthophosphate (R01826, EC 2.5.1.54). Catalysed by 3-deoxy-7-phosphoheptulonate synthase: S7S_08515, S7S_15095.
Step 2: 2-Dehydro-3-deoxy-D-arabino-heptonate 7-phosphate => 3-Dehydroquinate. 2-Dehydro-3-deoxy-D-arabino-heptonate 7-phosphate <=> 3-Dehydroquinate + Orthophosphate (R03083, EC 4.2.3.4). Catalysed by 3-dehydroquinate synthase: S7S_01715.
Step 3: 3-Dehydroquinate => 3-Dehydroshikimate. 3-Dehydroquinate <=> 3-Dehydroshikimate + H2O (R03084, EC 4.2.1.10). Catalysed by 3-dehydroquinate dehydratase II: S7S_13925.
Step 4: 3-Dehydroshikimate => Shikimate. Shikimate + NADP+ <=> 3-Dehydroshikimate + NADPH + H+ (R02413, EC 1.1.1.25). Catalysed by shikimate dehydrogenase: S7S_00170.
Step 5: Shikimate => Shikimate 3-phosphate. ATP + Shikimate <=> ADP + Shikimate 3-phosphate (R02412, EC 2.7.1.71). Catalysed by shikimate kinase: S7S_01710.
Step 6: Shikimate 3-phosphate => 5-O-(1-Carboxyvinyl)-3-phosphoshikimate. Phosphoenolpyruvate + Shikimate 3-phosphate <=> Orthophosphate + 5-O-(1-Carboxyvinyl)-3-phosphoshikimate (R03460, EC 2.5.1.19). Catalysed by cyclohexadieny/prephenate dehydrogenase / 3-phosphoshikimate 1-carboxyvinyltransferase: S7S_10720.
Step 7: 5-O-(1-Carboxyvinyl)-3-phosphoshikimate => Chorismate. 5-O-(1-Carboxyvinyl)-3-phosphoshikimate <=> Chorismate + Orthophosphate (R01714, EC 4.2.3.5). Catalysed by chorismate synthase: S7S_08165.

[Histidine biosynthesis, PRPP => histidine (module M00026, complete in this genome)]
Step 1: 5-Phospho-alpha-D-ribose 1-diphosphate => 1-(5-Phospho-D-ribosyl)-ATP. 1-(5-Phospho-D-ribosyl)-ATP + Diphosphate <=> ATP + 5-Phospho-alpha-D-ribose 1-diphosphate (R01071, EC 2.4.2.17). Catalysed by ATP phosphoribosyltransferase: hisG (S7S_04600); ATP phosphoribosyltransferase regulatory subunit: S7S_15725.
Step 2: 1-(5-Phospho-D-ribosyl)-ATP => Phosphoribosyl-AMP. 1-(5-Phospho-D-ribosyl)-ATP + H2O <=> Phosphoribosyl-AMP + Diphosphate (R04035, EC 3.6.1.31). Catalysed by phosphoribosyl-ATP pyrophosphohydrolase: hisE (S7S_01620).
Step 3: Phosphoribosyl-AMP => 5-(5-Phospho-D-ribosylaminoformimino)-1-(5-phosphoribosyl)-imidazole-4-carboxamide. Phosphoribosyl-AMP + H2O <=> 5-(5-Phospho-D-ribosylaminoformimino)-1-(5-phosphoribosyl)-imidazole-4-carboxamide (R04037, EC 3.5.4.19). Catalysed by phosphoribosyl-AMP cyclohydrolase: hisI (S7S_15355).
Step 4: 5-(5-Phospho-D-ribosylaminoformimino)-1-(5-phosphoribosyl)-imidazole-4-carboxamide <=> N-(5'-Phospho-D-1'-ribulosylformimino)-5-amino-1-(5''-phospho-D-ribosyl)-4-imidazolecarboxamide (R04640, EC 5.3.1.16). Catalysed by phosphoribosylformimino-5-aminoimidazole carboxamide ribotide isomerase: S7S_01445.
Step 5: N-(5'-Phospho-D-1'-ribulosylformimino)-5-amino-1-(5''-phospho-D-ribosyl)-4-imidazolecarboxamide => D-erythro-1-(Imidazol-4-yl)glycerol 3-phosphate. N-(5'-Phospho-D-1'-ribulosylformimino)-5-amino-1-(5''-phospho-D-ribosyl)-4-imidazolecarboxamide + L-Glutamine <=> D-erythro-1-(Imidazol-4-yl)glycerol 3-phosphate + 1-(5'-Phosphoribosyl)-5-amino-4-imidazolecarboxamide + L-Glutamate (R04558, EC 4.3.2.10). Catalysed by imidazole glycerol-phosphate synthase subunit HisF: S7S_01455; imidazole glycerol-phosphate synthase subunit HisH: S7S_01440.
Step 6: D-erythro-1-(Imidazol-4-yl)glycerol 3-phosphate => 3-(Imidazol-4-yl)-2-oxopropyl phosphate. D-erythro-1-(Imidazol-4-yl)glycerol 3-phosphate <=> 3-(Imidazol-4-yl)-2-oxopropyl phosphate + H2O (R03457, EC 4.2.1.19). Catalysed by imidazoleglycerol-phosphate dehydratase: S7S_01435.
Step 7: 3-(Imidazol-4-yl)-2-oxopropyl phosphate => L-Histidinol phosphate. L-Histidinol phosphate + 2-Oxoglutarate <=> 3-(Imidazol-4-yl)-2-oxopropyl phosphate + L-Glutamate (R03243, EC 2.6.1.9). Catalysed by histidinol-phosphate aminotransferase: S7S_04610, S7S_10725.
Step 8: L-Histidinol phosphate => L-Histidinol. Reaction R03013. No gene is listed for this step.
Step 9: L-Histidinol => L-Histidinal. L-Histidinol + NAD+ <=> L-Histidinal + NADH + H+ (R03012, EC 1.1.1.23). Catalysed by histidinol dehydrogenase: S7S_04605.
Step 10: L-Histidinal => L-Histidine. L-Histidinal + H2O + NAD+ <=> L-Histidine + NADH + H+ (R01163, EC 1.1.1.23). Catalysed by histidinol dehydrogenase: S7S_04605.

[Tryptophan biosynthesis, chorismate => tryptophan (module M00023, complete in this genome)]
Step 1: Chorismate => Anthranilate. Chorismate + Ammonia <=> Anthranilate + Pyruvate + H2O (R00985, EC 4.1.3.27). Catalysed by anthranilate synthase component I: S7S_14530; anthranilate synthase component II: S7S_14160. Alternatively: Chorismate + L-Glutamine <=> Anthranilate + Pyruvate + L-Glutamate (R00986, EC 4.1.3.27). Catalysed by anthranilate synthase component I: S7S_14530; anthranilate synthase component II: S7S_14160.
Step 2: Anthranilate => N-(5-Phospho-D-ribosyl)anthranilate. N-(5-Phospho-D-ribosyl)anthranilate + Diphosphate <=> Anthranilate + 5-Phospho-alpha-D-ribose 1-diphosphate (R01073, EC 2.4.2.18). Catalysed by anthranilate phosphoribosyltransferase: S7S_14155.
Step 3: N-(5-Phospho-D-ribosyl)anthranilate <=> 1-(2-Carboxyphenylamino)-1-deoxy-D-ribulose 5-phosphate (R03509, EC 5.3.1.24). Catalysed by phosphoribosylanthranilate isomerase: S7S_08235.
Step 4: 1-(2-Carboxyphenylamino)-1-deoxy-D-ribulose 5-phosphate => Indoleglycerol phosphate. 1-(2-Carboxyphenylamino)-1-deoxy-D-ribulose 5-phosphate <=> Indoleglycerol phosphate + CO2 + H2O (R03508, EC 4.1.1.48). Catalysed by indole-3-glycerol phosphate synthase: S7S_14150.
Step 5: Indoleglycerol phosphate => L-Tryptophan. L-Serine + Indoleglycerol phosphate <=> L-Tryptophan + D-Glyceraldehyde 3-phosphate + H2O (R02722, EC 4.2.1.20). Catalysed by tryptophan synthase alpha chain: S7S_08245; tryptophan synthase beta chain: S7S_08240.

[Glycolysis, core module involving three-carbon compounds (module M00002, complete in this genome)]
Step 1: Glycerone phosphate <=> D-Glyceraldehyde 3-phosphate. D-Glyceraldehyde 3-phosphate <=> Glycerone phosphate (R01015, EC 5.3.1.1). Catalysed by triosephosphate isomerase (TIM): S7S_16510.
Step 2: D-Glyceraldehyde 3-phosphate <=> 3-Phospho-D-glyceroyl phosphate. D-Glyceraldehyde 3-phosphate + Orthophosphate + NAD+ <=> 3-Phospho-D-glyceroyl phosphate + NADH + H+ (R01061, EC 1.2.1.12). Catalysed by glyceraldehyde 3-phosphate dehydrogenase (phosphorylating): S7S_00850, S7S_10100.
Step 3: 3-Phospho-D-glyceroyl phosphate <=> 3-Phospho-D-glycerate. ATP + 3-Phospho-D-glycerate <=> ADP + 3-Phospho-D-glyceroyl phosphate (R01512, EC 2.7.2.3). Catalysed by phosphoglycerate kinase: S7S_00855.
Step 4: 3-Phospho-D-glycerate <=> 2-Phospho-D-glycerate. 2-Phospho-D-glycerate <=> 3-Phospho-D-glycerate (R01518, EC 5.4.2.11). Catalysed by 2,3-bisphosphoglycerate-dependent phosphoglycerate mutase: S7S_10835.
Step 5: 2-Phospho-D-glycerate <=> Phosphoenolpyruvate. 2-Phospho-D-glycerate <=> Phosphoenolpyruvate + H2O (R00658, EC 4.2.1.11). Catalysed by enolase 1/2/3: S7S_11990.
Step 6: Phosphoenolpyruvate => Pyruvate. ATP + Pyruvate <=> ADP + Phosphoenolpyruvate (R00200, EC 2.7.1.40). Catalysed by pyruvate kinase: S7S_17145.

[Threonine biosynthesis, aspartate => homoserine => threonine (module M00018, complete in this genome)]
Step 1: L-Aspartate => 4-Phospho-L-aspartate. Reaction R00480 (S7S_11170), as in step 1 of module M00016.
Step 2: 4-Phospho-L-aspartate => L-Aspartate 4-semialdehyde. Reaction R02291 (S7S_08215, S7S_08220), as in step 2 of module M00016.
Step 3: L-Aspartate 4-semialdehyde => L-Homoserine. L-Homoserine + NAD+ <=> L-Aspartate 4-semialdehyde + NADH + H+ (R01773, EC 1.1.1.3). Catalysed by homoserine dehydrogenase: S7S_04235. Alternatively: L-Homoserine + NADP+ <=> L-Aspartate 4-semialdehyde + NADPH + H+ (R01775, EC 1.1.1.3). Catalysed by homoserine dehydrogenase: S7S_04235.
Step 4: L-Homoserine => O-Phospho-L-homoserine. ATP + L-Homoserine <=> ADP + O-Phospho-L-homoserine (R01771, EC 2.7.1.39). Catalysed by phosphoserine / homoserine phosphotransferase: thrH (S7S_09615); homoserine kinase type II: S7S_17645.
Step 5: O-Phospho-L-homoserine => L-Threonine. O-Phospho-L-homoserine + H2O <=> L-Threonine + Orthophosphate (R01466, EC 4.2.3.1). Catalysed by threonine synthase: S7S_04240.

[Ornithine biosynthesis, glutamate => ornithine (module M00028, complete in this genome)]
Step 1: L-Glutamate => N-Acetyl-L-glutamate. Acetyl-CoA + L-Glutamate <=> CoA + N-Acetyl-L-glutamate (R00259, EC 2.3.1.1). Catalysed by glutamate N-acetyltransferase / amino-acid N-acetyltransferase: argJ (S7S_04865); amino-acid N-acetyltransferase: S7S_02220.
Step 2: N-Acetyl-L-glutamate => N-Acetyl-L-glutamate 5-phosphate. ATP + N-Acetyl-L-glutamate <=> ADP + N-Acetyl-L-glutamate 5-phosphate (R02649, EC 2.7.2.8). Catalysed by acetylglutamate kinase: S7S_00395.
Step 3: N-Acetyl-L-glutamate 5-phosphate => N-Acetyl-L-glutamate 5-semialdehyde. N-Acetyl-L-glutamate 5-semialdehyde + Orthophosphate + NADP+ <=> N-Acetyl-L-glutamate 5-phosphate + NADPH + H+ (R03443, EC 1.2.1.38). Catalysed by N-acetyl-gamma-glutamyl-phosphate reductase: S7S_02635.
Step 4: N-Acetyl-L-glutamate 5-semialdehyde => N-Acetylornithine. N-Acetylornithine + 2-Oxoglutarate <=> N-Acetyl-L-glutamate 5-semialdehyde + L-Glutamate (R02283, EC 2.6.1.11). Catalysed by acetylornithine/N-succinyldiaminopimelate aminotransferase: S7S_05915.
Step 5: N-Acetylornithine => L-Ornithine. N-Acetylornithine + L-Glutamate <=> L-Ornithine + N-Acetyl-L-glutamate (R02282, EC 2.3.1.35). Catalysed by glutamate N-acetyltransferase / amino-acid N-acetyltransferase: argJ.

[Pentose phosphate pathway, non-oxidative phase, fructose-6P => ribose-5P (module M00007, complete in this genome)]
Step 1: D-Fructose 6-phosphate + D-Glyceraldehyde 3-phosphate <=> D-Erythrose 4-phosphate + D-Xylulose 5-phosphate (R01067, EC 2.2.1.1). Catalysed by transketolase: S7S_00845.
Step 2: D-Erythrose 4-phosphate + D-Fructose 6-phosphate <=> Sedoheptulose 7-phosphate + D-Glyceraldehyde 3-phosphate. Sedoheptulose 7-phosphate + D-Glyceraldehyde 3-phosphate <=> D-Erythrose 4-phosphate + D-Fructose 6-phosphate (R08575, EC 2.2.1.2). Catalysed by transaldolase: S7S_07895.
Step 3: Sedoheptulose 7-phosphate + D-Glyceraldehyde 3-phosphate <=> D-Ribose 5-phosphate + D-Xylulose 5-phosphate (R01641, EC 2.2.1.1). Catalysed by transketolase: S7S_00845.
Step 4: D-Xylulose 5-phosphate <=> D-Ribulose 5-phosphate. D-Ribulose 5-phosphate <=> D-Xylulose 5-phosphate (R01529, EC 5.1.3.1). Catalysed by ribulose-phosphate 3-epimerase: S7S_14895.
Step 5: D-Ribulose 5-phosphate <=> D-Ribose 5-phosphate. D-Ribose 5-phosphate <=> D-Ribulose 5-phosphate (R01056, EC 5.3.1.6). Catalysed by ribose 5-phosphate isomerase A: S7S_00925.

[Serine biosynthesis, glycerate-3P => serine (module M00020, complete in this genome)]
Step 1: 3-Phospho-D-glycerate <=> 3-Phosphonooxypyruvate. 3-Phospho-D-glycerate + NAD+ <=> 3-Phosphonooxypyruvate + NADH + H+ (R01513, EC 1.1.1.95). Catalysed by D-3-phosphoglycerate dehydrogenase / 2-oxoglutarate reductase: S7S_00905, S7S_06450.
Step 2: 3-Phosphonooxypyruvate <=> O-Phospho-L-serine. O-Phospho-L-serine + 2-Oxoglutarate <=> 3-Phosphonooxypyruvate + L-Glutamate (R04173, EC 2.6.1.52). Catalysed by phosphoserine aminotransferase: S7S_10735.
Step 3: O-Phospho-L-serine => L-Serine. O-Phospho-L-serine + H2O <=> L-Serine + Orthophosphate (R00582, EC 3.1.3.3). Catalysed by phosphoserine phosphatase: S7S_15845; phosphoserine / homoserine phosphotransferase: thrH.

[Citrate cycle, first carbon oxidation, oxaloacetate => 2-oxoglutarate (module M00010, complete in this genome)]
Step 1: Oxaloacetate + Acetyl-CoA => Citrate. Citrate + CoA <=> Acetyl-CoA + H2O + Oxaloacetate (R00351, EC 2.3.3.1, 2.3.3.5). Catalysed by citrate synthase: gltA (S7S_07975); 2-methylcitrate synthase: S7S_09565.
Step 2: Citrate => Isocitrate. Citrate <=> cis-Aconitate + H2O (R01325, EC 4.2.1.3). Catalysed by aconitate hydratase: S7S_05815; aconitate hydratase 2 / 2-methylisocitrate dehydratase: S7S_09935. Then: Isocitrate <=> cis-Aconitate + H2O (R01900, EC 4.2.1.3). Catalysed by aconitate hydratase: S7S_05815; aconitate hydratase 2 / 2-methylisocitrate dehydratase: S7S_09935. Alternatively: Citrate <=> Isocitrate (R01324, EC 4.2.1.3). Catalysed by aconitate hydratase: S7S_05815; aconitate hydratase 2 / 2-methylisocitrate dehydratase: S7S_09935.
Step 3: Isocitrate => 2-Oxoglutarate. Isocitrate + NADP+ <=> Oxalosuccinate + NADPH + H+ (R01899, EC 1.1.1.42). Catalysed by isocitrate dehydrogenase: S7S_08930. Then: Oxalosuccinate <=> 2-Oxoglutarate + CO2 (R00268, EC 1.1.1.42). Catalysed by isocitrate dehydrogenase: S7S_08930. Alternatively: Isocitrate + NADP+ <=> 2-Oxoglutarate + CO2 + NADPH + H+ (R00267, EC 1.1.1.42). Catalysed by isocitrate dehydrogenase: S7S_08930.

[Proline biosynthesis, glutamate => proline (module M00015, complete in this genome)]
Step 1: L-Glutamate => L-Glutamyl 5-phosphate. ATP + L-Glutamate <=> ADP + L-Glutamyl 5-phosphate (R00239, EC 2.7.2.11). Catalysed by glutamate 5-kinase: S7S_03185.
Step 2: L-Glutamyl 5-phosphate => L-Glutamate 5-semialdehyde. L-Glutamate 5-semialdehyde + Orthophosphate + NADP+ <=> L-Glutamyl 5-phosphate + NADPH + H+ (R03313, EC 1.2.1.41). Catalysed by glutamate-5-semialdehyde dehydrogenase: S7S_13635.
Step 3: L-Glutamate 5-semialdehyde => (S)-1-Pyrroline-5-carboxylate. L-Glutamate 5-semialdehyde <=> (S)-1-Pyrroline-5-carboxylate + H2O (R03314). Non-enzymatic.
Step 4: (S)-1-Pyrroline-5-carboxylate => L-Proline. L-Proline + NADP+ <=> (S)-1-Pyrroline-5-carboxylate + NADPH + H+ (R01251, EC 1.5.1.2). Catalysed by pyrroline-5-carboxylate reductase: S7S_18060.

[Arginine biosynthesis, ornithine => arginine (module M00844, complete in this genome)]
Step 1: Carbamoyl phosphate + L-Ornithine => L-Citrulline. Carbamoyl phosphate + L-Ornithine <=> Orthophosphate + L-Citrulline (R01398, EC 2.1.3.3). Catalysed by ornithine carbamoyltransferase: S7S_05910.
Step 2: L-Citrulline + L-Aspartate => N-(L-Arginino)succinate. ATP + L-Citrulline + L-Aspartate <=> AMP + Diphosphate + N-(L-Arginino)succinate (R01954, EC 6.3.4.5). Catalysed by argininosuccinate synthase: S7S_11935.
Step 3: N-(L-Arginino)succinate => L-Arginine + Fumarate. N-(L-Arginino)succinate <=> Fumarate + L-Arginine (R01086, EC 4.3.2.1). Catalysed by argininosuccinate lyase: S7S_01280.

[Methionine biosynthesis, aspartate => homoserine => methionine (module M00017, partly present)]
Step 1: L-Aspartate => 4-Phospho-L-aspartate. Reaction R00480 (S7S_11170), as in step 1 of module M00016.
Step 2: 4-Phospho-L-aspartate => L-Aspartate 4-semialdehyde. Reaction R02291 (S7S_08215, S7S_08220), as in step 2 of module M00016.
Step 3: L-Aspartate 4-semialdehyde => L-Homoserine. Reaction R01773 (S7S_04235), as in step 3 of module M00018. Alternatively: Reaction R01775 (S7S_04235), as in step 3 of module M00018.
Step 4: L-Homoserine => O-Succinyl-L-homoserine. Succinyl-CoA + L-Homoserine <=> CoA + O-Succinyl-L-homoserine (R01777, EC 2.3.1.46). Catalysed by homoserine O-acetyltransferase/O-succinyltransferase: metX (S7S_17820).
Step 5: O-Succinyl-L-homoserine => L-Cystathionine. Reaction R03260. No gene is listed for this step.
Step 6: From the product of step 3: L-Homoserine => O-Phospho-L-homoserine. Reaction R01771 (thrH, S7S_17645), as in step 4 of module M00018.
Step 7: O-Phospho-L-homoserine => L-Cystathionine. Reaction R13363. No gene is listed for this step.
Step 8: L-Cystathionine => L-Homocysteine. Reaction R01286. No gene is listed for this step.
Step 9: L-Homocysteine => L-Methionine. 5-Methyltetrahydrofolate + L-Homocysteine <=> Tetrahydrofolate + L-Methionine (R00946, EC 2.1.1.13). Catalysed by 5-methyltetrahydrofolate--homocysteine methyltransferase: metH (S7S_09140). Alternatively: 5-Methyltetrahydropteroyltri-L-glutamate + L-Homocysteine <=> Tetrahydropteroyltri-L-glutamate + L-Methionine (R04405, EC 2.1.1.14). Catalysed by 5-methyltetrahydropteroyltriglutamate--homocysteine methyltransferase: S7S_06525.

[Isoleucine biosynthesis, pyruvate => 2-oxobutanoate (module M00535, partly present)]
Step 1: Pyruvate => (R)-2-Methylmalate. Reaction R07399. No gene is listed for this step.
Step 2: (R)-2-Methylmalate => 2-Methylmaleate. (R)-2-Methylmalate <=> 2-Methylmaleate + H2O (R03896, EC 4.2.1.35). Catalysed by 3-isopropylmalate/(R)-2-methylmalate dehydratase large subunit: S7S_08200; 3-isopropylmalate/(R)-2-methylmalate dehydratase small subunit: leuD (S7S_08205).
Step 3: 2-Methylmaleate => D-erythro-3-Methylmalate. 2-Methylmaleate + H2O <=> D-erythro-3-Methylmalate (R03898, EC 4.2.1.35). Catalysed by 3-isopropylmalate/(R)-2-methylmalate dehydratase large subunit: S7S_08200; 3-isopropylmalate/(R)-2-methylmalate dehydratase small subunit: leuD.
Step 4: D-erythro-3-Methylmalate => 2-Oxobutanoate. 2-Oxobutanoate + CO2 + NADH + H+ <=> D-erythro-3-Methylmalate + NAD+ (R00994, EC 1.1.1.85). Catalysed by 3-isopropylmalate dehydrogenase: S7S_08210.

[Tyrosine biosynthesis, chorismate => arogenate => tyrosine (module M00040, partly present)]
Step 1: Chorismate <=> Prephenate (R01715, EC 5.4.99.5). Catalysed by chorismate mutase / prephenate dehydratase: S7S_10730.
Step 2: Prephenate => L-Arogenate. Reaction R01731. No gene is listed for this step.
Step 3: L-Arogenate => L-Tyrosine. L-Arogenate + NAD+ <=> L-Tyrosine + CO2 + NADH + H+ (R00732, EC 1.3.1.43). Catalysed by cyclohexadieny/prephenate dehydrogenase / 3-phosphoshikimate 1-carboxyvinyltransferase: S7S_10720.

[Formaldehyde assimilation, ribulose monophosphate pathway (module M00345, partly present)]
Step 1: D-Ribulose 5-phosphate + Formaldehyde <=> D-arabino-Hex-3-ulose 6-phosphate. Reaction R05338. No gene is listed for this step.
Step 2: D-arabino-Hex-3-ulose 6-phosphate <=> D-Fructose 6-phosphate. Reaction R05339. No gene is listed for this step.
Step 3: D-Fructose 6-phosphate <=> D-Fructose 1,6-bisphosphate. ATP + D-Fructose 6-phosphate <=> ADP + D-Fructose 1,6-bisphosphate (R00756, EC 2.7.1.11). Catalysed by ATP-dependent phosphofructokinase / diphosphate-dependent phosphofructokinase: S7S_13875.
Step 4: D-Fructose 1,6-bisphosphate <=> D-Glyceraldehyde 3-phosphate. D-Fructose 1,6-bisphosphate <=> Glycerone phosphate + D-Glyceraldehyde 3-phosphate (R01068, EC 4.1.2.13). Catalysed by fructose-bisphosphate aldolase, class II: S7S_00860.

[Further reactions]
* L-Threonine => 2-Oxobutanoate. L-Threonine <=> 2-Oxobutanoate + Ammonia (R00996, EC 4.3.1.19). Catalysed by threonine dehydratase: S7S_00930.
* L-Methionine => S-Adenosyl-L-methionine. Orthophosphate + Diphosphate + S-Adenosyl-L-methionine <=> ATP + L-Methionine + H2O (R00177, EC 2.5.1.6). Catalysed by S-adenosylmethionine synthetase: S7S_00750.
* Prephenate => Phenylpyruvate. Prephenate <=> Phenylpyruvate + H2O + CO2 (R01373, EC 4.2.1.51). Catalysed by chorismate mutase / prephenate dehydratase: S7S_10730.
* Phenylpyruvate => L-Phenylalanine. L-Phenylalanine + 2-Oxoglutarate <=> Phenylpyruvate + L-Glutamate (R00694, EC 2.6.1.1, 2.6.1.9). Catalysed by aspartate aminotransferase: S7S_10405; histidinol-phosphate aminotransferase: S7S_04610, S7S_10725.
* Prephenate => 3-(4-Hydroxyphenyl)pyruvate. Prephenate + NAD+ <=> 3-(4-Hydroxyphenyl)pyruvate + CO2 + NADH + H+ (R01728, EC 1.3.1.12). Catalysed by cyclohexadieny/prephenate dehydrogenase / 3-phosphoshikimate 1-carboxyvinyltransferase: S7S_10720.
* 3-(4-Hydroxyphenyl)pyruvate => L-Tyrosine. L-Tyrosine + 2-Oxoglutarate <=> 3-(4-Hydroxyphenyl)pyruvate + L-Glutamate (R00734, EC 2.6.1.1, 2.6.1.9). Catalysed by aspartate aminotransferase: S7S_10405; histidinol-phosphate aminotransferase: S7S_04610, S7S_10725.
* L-Arogenate => L-Phenylalanine. L-Arogenate <=> L-Phenylalanine + H2O + CO2 (R00691, EC 4.2.1.51). Catalysed by chorismate mutase / prephenate dehydratase: S7S_10730.
* L-Serine => O-Acetyl-L-serine. L-Serine + Acetyl-CoA <=> O-Acetyl-L-serine + CoA (R00586, EC 2.3.1.30). Catalysed by serine O-acetyltransferase: S7S_03640.
* D-Ribose 5-phosphate => 5-Phospho-alpha-D-ribose 1-diphosphate. ATP + D-Ribose 5-phosphate <=> AMP + 5-Phospho-alpha-D-ribose 1-diphosphate (R01049, EC 2.7.6.1). Catalysed by ribose-phosphate pyrophosphokinase: S7S_13170.
* L-Aspartate 4-semialdehyde => L-2,4-Diaminobutanoate. L-Glutamate + L-Aspartate 4-semialdehyde <=> 2-Oxoglutarate + L-2,4-Diaminobutanoate (R06977, EC 2.6.1.76). Catalysed by diaminobutyrate-2-oxoglutarate transaminase: S7S_15415.
* 3-Methyl-2-oxobutanoic acid => alpha-Isopropylmalate. alpha-Isopropylmalate + CoA <=> Acetyl-CoA + 3-Methyl-2-oxobutanoic acid + H2O (R01213, EC 2.3.3.13). Catalysed by 2-isopropylmalate synthase: S7S_01930.
* alpha-Isopropylmalate => (2R,3S)-3-Isopropylmalate. (2R,3S)-3-Isopropylmalate <=> alpha-Isopropylmalate (R10170, EC 4.2.1.33). Catalysed by 3-isopropylmalate/(R)-2-methylmalate dehydratase large subunit: S7S_08200; 3-isopropylmalate/(R)-2-methylmalate dehydratase small subunit: leuD.
* (2R,3S)-3-Isopropylmalate => 4-Methyl-2-oxopentanoate. (2R,3S)-3-Isopropylmalate + NAD+ <=> 4-Methyl-2-oxopentanoate + CO2 + NADH + H+ (R10052, EC 1.1.1.85). Catalysed by 3-isopropylmalate dehydrogenase: S7S_08210.
* L-Aspartate <=> Oxaloacetate. L-Aspartate + 2-Oxoglutarate <=> Oxaloacetate + L-Glutamate (R00355, EC 2.6.1.1). Catalysed by aspartate aminotransferase: S7S_10405.
* L-Glutamate => L-Glutamine. ATP + L-Glutamate + Ammonia <=> ADP + Orthophosphate + L-Glutamine (R00253, EC 6.3.1.2). Catalysed by glutamine synthetase: S7S_01555, S7S_12205.
* L-Glutamine => L-Glutamate. 2 L-Glutamate + NADP+ <=> L-Glutamine + 2-Oxoglutarate + NADPH + H+ (R00114, EC 1.4.1.13). Catalysed by glutamate synthase (NADPH) large chain: gltB (S7S_01725); glutamate synthase (NADPH) small chain: gltD (S7S_01730).
* Glycine <=> L-Serine. 5,10-Methylenetetrahydrofolate + Glycine + H2O <=> Tetrahydrofolate + L-Serine (R00945, EC 2.1.2.1). Catalysed by glycine hydroxymethyltransferase: S7S_15595.
* L-Serine => Pyruvate. L-Serine <=> Pyruvate + Ammonia (R00220, EC 4.3.1.19). Catalysed by threonine dehydratase: S7S_00930.
* 2-Oxoglutarate <=> L-Glutamate. L-Alanine + 2-Oxoglutarate <=> Pyruvate + L-Glutamate (R00258, EC 2.6.1.2). Catalysed by alanine-synthesizing transaminase: S7S_07530.
* (S)-1-Pyrroline-5-carboxylate => L-Proline. L-Proline + NAD+ <=> (S)-1-Pyrroline-5-carboxylate + NADH + H+ (R01248, EC 1.5.1.2). Catalysed by pyrroline-5-carboxylate reductase: S7S_18060.
* O-Acetyl-L-serine => S-Sulfo-L-cysteine. O-Acetyl-L-serine + Thiosulfate <=> S-Sulfo-L-cysteine + Acetate (R03132, EC 2.5.1.144). Catalysed by S-sulfo-L-cysteine synthase (O-acetyl-L-serine-dependent): cysM (S7S_12360).
* L-Histidinol => L-Histidine. L-Histidinol + 2 NAD+ + H2O <=> L-Histidine + 2 NADH + 2 H+ (R01158, EC 1.1.1.23). Catalysed by histidinol dehydrogenase: S7S_04605.
* L-Leucine <=> 4-Methyl-2-oxopentanoate. L-Leucine + 2-Oxoglutarate <=> 4-Methyl-2-oxopentanoate + L-Glutamate (R01090, EC 2.6.1.42). Catalysed by branched-chain amino acid aminotransferase: S7S_02245.

[Modules complete in this genome]
* Valine/isoleucine biosynthesis, pyruvate => valine / 2-oxobutanoate => isoleucine (M00019)
* Serine biosynthesis, glycerate-3P => serine (M00020)
* Shikimate pathway, phosphoenolpyruvate + erythrose-4P => chorismate (M00022)
* Tryptophan biosynthesis, chorismate => tryptophan (M00023)
* Histidine biosynthesis, PRPP => histidine (M00026)
* Ornithine biosynthesis, glutamate => ornithine (M00028)
* Ectoine biosynthesis, aspartate => ectoine (M00033)
* Citrate cycle, first carbon oxidation, oxaloacetate => 2-oxoglutarate (M00010)
* Glycolysis, core module involving three-carbon compounds (M00002)
* PRPP biosynthesis, ribose-5P => PRPP (M00005)
* Pentose phosphate pathway, non-oxidative phase, fructose-6P => ribose-5P (M00007)
* Proline biosynthesis, glutamate => proline (M00015)
* Lysine biosynthesis, succinyl-DAP pathway, aspartate => lysine (M00016)
* Threonine biosynthesis, aspartate => homoserine => threonine (M00018)
* Isoleucine biosynthesis, threonine => 2-oxobutanoate => isoleucine (M00570)
* Leucine biosynthesis, 2-oxoisovalerate => 2-oxoisocaproate (M00432)
* Arginine biosynthesis, ornithine => arginine (M00844)
